Lactobacillus brevis strain NPS-QW-145 (Tjmoutinho/Lactobacillus): Anthocyanin biosynthesis
Organism: Levilactobacillus brevis
6 reactions and 1 gene.
The model file names no subsystems; reactions are grouped by the subsystem or pathway that their identifiers have in BiGG, VMH, KEGG or MetaCyc, so a group may be only a fragment of its pathway.

1. hydroxycinnamoyl-CoA:anthocyanidin 3,5-diglucoside 5-O-glucoside-6'''-O-hydroxycinnamoyltransferase (rxn07670_c), EC 2.3.1.153
   4-Coumaroyl-CoA + Pelargonin ⇌ CoA + Pelargonidin 3-O-beta-D-glucoside 5-O-(6-coumaroyl-beta-D-glucoside)  (cytosol)
   Genes: 1580__SBML_DOTBSBML_DOT__peg_._795

2. hydroxycinnamoyl-CoA:anthocyanidin 3,5-diglucoside 5-O-glucoside-6'''-O-hydroxycinnamoyltransferase (rxn07721_c), EC 2.3.1.153
   Caffeoyl-CoA + Cyanin ⇌ CoA + Cyanidin 3-glucoside 5-caffeoylglucoside  (cytosol)
   Genes: 1580__SBML_DOTBSBML_DOT__peg_._795

3. hydroxycinnamoyl-CoA:anthocyanidin 3,5-diglucoside 5-O-glucoside-6'''-O-hydroxycinnamoyltransferase (rxn07734_c), EC 2.3.1.153
   Caffeoyl-CoA + Delphin ⇌ CoA + Delphinidin 3-glucoside 5-caffoyl-glucoside  (cytosol)
   Genes: 1580__SBML_DOTBSBML_DOT__peg_._795

4. hydroxycinnamoyl-CoA:anthocyanidin 3,5-diglucoside 5-O-glucoside-6'''-O-hydroxycinnamoyltransferase (rxn07673_c), EC 2.3.1.153
   4-Coumaroyl-CoA + Delphin ⇌ CoA + Delphinidin 3-O-beta-D-glucoside 5-O-(6-coumaroyl-beta-D-glucoside)  (cytosol)
   Genes: 1580__SBML_DOTBSBML_DOT__peg_._795

5. hydroxycinnamoyl-CoA:anthocyanidin 3,5-diglucoside 5-O-glucoside-6'''-O-hydroxycinnamoyltransferase (rxn07720_c), EC 2.3.1.153
   Caffeoyl-CoA + Pelargonin ⇌ CoA + Pelargonidin 3-glucoside 5-caffeoylglucoside  (cytosol)
   Genes: 1580__SBML_DOTBSBML_DOT__peg_._795

6. hydroxycinnamoyl-CoA:anthocyanidin 3,5-diglucoside 5-O-glucoside-6'''-O-hydroxycinnamoyltransferase (rxn07672_c), EC 2.3.1.153
   4-Coumaroyl-CoA + Cyanin ⇌ CoA + Cyanidin 3-O-beta-D-glucoside 5-O-(6-coumaroyl-beta-D-glucoside)  (cytosol)
   Genes: 1580__SBML_DOTBSBML_DOT__peg_._795